AGORA2 Bacillus cereus VD014: Phenylalanine metabolism
Organism: Bacillus cereus VD014
17 reactions and 36 genes.

1. 3-deoxy-D-arabino-heptulosonate 7-phosphate synthetase (DDPA), EC 4.1.2.15
   D-Erythrose 4-phosphate + H2O + Phosphoenolpyruvate → 2-Dehydro-3-deoxy-D-arabino-heptonate 7-phosphate + phosphate  (cytosol)
   Genes: unknown genes and (IIA_RS13915 or IIA_RS22350)

2. 3-dehydroquinate synthase (DHQS), EC 4.2.3.4
   2-Dehydro-3-deoxy-D-arabino-heptonate 7-phosphate → 3-Dehydroquinate + phosphate  (cytosol)
   Genes: WP_000526810.1 or IIA_RS06965

3. 3-dehydroquinate dehydratase, irreversible (DHQTi), EC 4.2.1.10
   3-Dehydroquinate → 3-Dehydroshikimate + H2O  (cytosol)
   Genes: IIA_RS19935 or WP_000757087.1

4. 3-Dehydroshikimate hydro-lyase (DHSKDH), EC 4.2.1.118
   3-Dehydroshikimate → Protocatechuate + H2O  (cytosol)
   Genes: WP_000877688.1

5. shikimate dehydrogenase (SHK3Dr), EC 1.1.1.25
   3-Dehydroshikimate + H+ + NADPH ⇌ NADP+ + Shikimate  (cytosol)
   Genes: IIA_RS20610 or WP_000812083.1

6. shikimate kinase (SHKK), EC 2.7.1.71
   ATP + Shikimate → ADP + H+ + Shikimate 5-phosphate  (cytosol)
   Genes: 1053223.3.4009_1.peg

7. 3-phosphoshikimate 1-carboxyvinyltransferase (PSCVT), EC 2.5.1.19
   Phosphoenolpyruvate + Shikimate 5-phosphate ⇌ 5-O-(1-Carboxyvinyl)-3-phosphoshikimate + phosphate  (cytosol)
   Genes: 1053223.3.2758.peg

8. chorismate synthase (CHORS), EC 4.2.3.5
   5-O-(1-Carboxyvinyl)-3-phosphoshikimate → chorismate + phosphate  (cytosol)
   Genes: 1053223.3.1332_9.peg or 1053223.3.2761_9.peg

9. chorismate mutase (CHORM), EC 5.4.99.5
   chorismate → Prephenate  (cytosol)
   Genes: 1053223.3.2762_10.peg or 1053223.3.4458_10.peg

10. L-arogenate:2-oxoglutarate aminotransferase (LARGNAT), EC 2.6.1.57
   L-Arogenate + Oxaloacetate ⇌ L-aspartate + Prephenate  (cytosol)
   Genes: 1053223.3.1334_17_20.peg or 1053223.3.1334_17_20.peg or 1053223.3.1360_16_21.peg or 1053223.3.1360_16_21.peg or 1053223.3.1743_21.peg or 1053223.3.2365_21.peg or 1053223.3.2389_21.peg or 1053223.3.2498_21.peg or 1053223.3.2563_21.peg or 1053223.3.2760_17_20.peg or 1053223.3.2760_17_20.peg or 1053223.3.2858_21.peg or 1053223.3.3527_21.peg or 1053223.3.5617_21.peg

11. prephenate dehydratase (PPNDH), EC 4.2.1.51
   H+ + Prephenate → CO2 + H2O + keto-phenylpyruvate  (cytosol)
   Genes: 1053223.3.4214_13.peg

12. D-Phenylalanine:2-oxoglutarate aminotransferase (PHEAT)
   2-Oxoglutarate + D-Phenylalanine ⇌ D-Glutamate + keto-phenylpyruvate  (cytosol)
   Genes: WP_000312916.1 or WP_000648388.1

13. Phenylalanine Transaminase (PHETA1), EC 2.6.1.1, 2.6.1.42, 2.6.1.5, 2.6.1.57, 2.6.1.58, 2.6.1.9
   2-Oxoglutarate + L-phenylalanine ⇌ L-glutamate + keto-phenylpyruvate  (cytosol)
   Genes: 1053223.3.1334_17_20.peg or 1053223.3.1334_17_20.peg or 1053223.3.1360_16_21.peg or 1053223.3.1360_16_21.peg or 1053223.3.1743_21.peg or 1053223.3.2365_21.peg or 1053223.3.2389_21.peg or 1053223.3.2498_21.peg or 1053223.3.2563_21.peg or 1053223.3.2760_17_20.peg or 1053223.3.2760_17_20.peg or 1053223.3.2858_21.peg or 1053223.3.3527_21.peg or 1053223.3.5617_21.peg

14. Phenylpyruvate:Oxygen Oxidoreductase (Hydroxylating, Decarboxylating) (PPOR), EC 1.13.11.27
   O2 + keto-phenylpyruvate → 2-Hydroxyphenylacetate + CO2  (cytosol)
   Genes: (IIA_RS00770 or WP_000810923.1) or (WP_000810923.1 or IIA_RS00770)

15. 3,4-dihydroxy-L-phenylalanine:oxygen oxidoreductase (deaminating) (DHLPHEOR)
   2 L-dopa ⇌ 2 3-(4-hydroxyphenyl)pyruvate + 2 Ammonium  (cytosol)
   Genes: WP_000495284.1

16. HMR_6802, EC 2.1.1.-
   N-methyltyraminium + S-Adenosyl-L-methionine → Hordenine + S-Adenosyl-L-homocysteine + H+  (cytosol)
   Genes: WP_000444379.1 or IIA_RS05465

17. L-Phenylalanine ammonia-lyase (PhAL)
   L-phenylalanine ⇌ trans-Cinnamate + Ammonium  (cytosol)
   Genes: IIA_RS17130 or WP_000631861.1

Genes: 1053223.3.2762_10.peg, 1053223.3.4458_10.peg, 1053223.3.1332_9.peg, 1053223.3.2761_9.peg, IIA_RS13915, IIA_RS22350, WP_000495284.1, WP_000526810.1, IIA_RS06965, IIA_RS19935, WP_000757087.1, WP_000877688.1, WP_000444379.1, IIA_RS05465, 1053223.3.1334_17_20.peg, 1053223.3.1360_16_21.peg, 1053223.3.1743_21.peg, 1053223.3.2365_21.peg, 1053223.3.2389_21.peg, 1053223.3.2498_21.peg, 1053223.3.2563_21.peg, 1053223.3.2760_17_20.peg, 1053223.3.2858_21.peg, 1053223.3.3527_21.peg, 1053223.3.5617_21.peg, WP_000312916.1, WP_000648388.1, 1053223.3.4214_13.peg, IIA_RS00770, WP_000810923.1, 1053223.3.2758.peg, IIA_RS17130, WP_000631861.1, IIA_RS20610, WP_000812083.1, 1053223.3.4009_1.peg